Steroid biosynthesis in Saccharomyces cerevisiae S288C
Subsystem of Model Exported from COBRA Toolbox (hongzhonglu/yeast_GEM_multi_omics_analysis), a genome-scale metabolic model of Saccharomyces cerevisiae S288C. It holds 32 reactions and 17 genes.

reaction | equation | compartment | EC | gene rule | PMID
acyl-CoA:sterol acyltransferase (oleoyl-CoA:episterol), ER membrane | oleoyl-CoA + episterol <=> coenzyme A + episteryl oleate | cytoplasm | - | ARE1 | -
acyl-CoA:sterol acyltransferase (oleoyl-CoA:ergosterol), ER membrane | oleoyl-CoA + ergosterol => coenzyme A + ergosteryl oleate | cytoplasm | - | ARE1 or ARE2 | -
acyl-CoA:sterol acyltransferase (oleoyl-CoA:fecosterol), ER membrane | oleoyl-CoA + fecosterol <=> coenzyme A + fecosteryl oleate | cytoplasm | - | ARE1 | -
acyl-CoA:sterol acyltransferase (oleoyl-CoA:lanosterol), ER membrane | oleoyl-CoA + lanosterol => coenzyme A + lanosteryl oleate | cytoplasm | - | ARE1 | -
acyl-CoA:sterol acyltransferase (oleoyl-CoA:zymosterol), ER membrane | oleoyl-CoA + zymosterol <=> coenzyme A + zymosteryl oleate | cytoplasm | - | ARE1 | -
acyl-CoA:sterol acyltransferase (palmitoleoyl-CoA:episterol), ER membrane | palmitoleoyl-CoA(4-) + episterol <=> coenzyme A + episteryl palmitoleate | cytoplasm | - | ARE1 | -
acyl-CoA:sterol acyltransferase (palmitoleoyl-CoA:ergosterol), ER membrane | palmitoleoyl-CoA(4-) + ergosterol <=> coenzyme A + ergosteryl palmitoleate | cytoplasm | - | ARE1 or ARE2 | -
acyl-CoA:sterol acyltransferase (palmitoleoyl-CoA:fecosterol), ER membrane | palmitoleoyl-CoA(4-) + fecosterol <=> coenzyme A + fecosteryl palmitoleate | cytoplasm | - | ARE1 | -
acyl-CoA:sterol acyltransferase (palmitoleoyl-CoA:lanosterol), ER membrane | palmitoleoyl-CoA(4-) + lanosterol <=> coenzyme A + lanosteryl palmitoleate | cytoplasm | - | ARE1 | -
acyl-CoA:sterol acyltransferase (palmitoleoyl-CoA:zymosterol), ER membrane | palmitoleoyl-CoA(4-) + zymosterol <=> coenzyme A + zymosteryl palmitoleate | cytoplasm | - | ARE1 | -
C-s24 sterol reductase | ergosta-5,7,22,24(28)-tetraen-3beta-ol + H+ + NADPH => ergosterol + NADP(+) | cytoplasm | - | ERG4 | -
lanosterol synthase | (S)-2,3-epoxysqualene => lanosterol | cytoplasm | - | ERG7 | -
cytochrome P450 lanosterol 14-alpha-demethylase (NADP) | 2 H+ + lanosterol + 3 NADPH + 3 oxygen => 4,4-dimethyl-5alpha-cholesta-8,14,24-trien-3beta-ol + formate + 4 H2O + 3 NADP(+) | cytoplasm | - | ERG11 and NCP1 | -
C-14 sterol reductase | 4,4-dimethyl-5alpha-cholesta-8,14,24-trien-3beta-ol + H+ + NADPH => 14-demethyllanosterol + NADP(+) | cytoplasm | - | ERG24 | -
C-4 sterol methyl oxidase (4,4-dimethylzymosterol) | 14-demethyllanosterol + 5 H+ + 3 oxygen + 6 Ferrocytochrome b5 => 4beta-methylzymosterol-4alpha-carboxylic acid + 4 H2O + 6 Ferricytochrome b5 | cytoplasm | - | ERG25 | -
C-3 sterol dehydrogenase (4-methylzymosterol) | 4beta-methylzymosterol-4alpha-carboxylic acid + NAD => 3-dehydro-4-methylzymosterol + carbon dioxide + NADH | cytoplasm | - | ERG26 | -
C-3 sterol keto reductase (4-methylzymosterol) | 3-dehydro-4-methylzymosterol + H+ + NADPH => 4alpha-methylzymosterol + NADP(+) | cytoplasm | - | ERG27 | -
C-4 methyl sterol oxidase | 4alpha-methylzymosterol + H+ + NADPH + oxygen => H2O + NADP(+) + zymosterol intermediate 1a | cytoplasm | - | ERG25 | -
C-3 sterol dehydrogenase | NADP(+) + zymosterol intermediate 1c => carbon dioxide + NADPH + zymosterol intermediate 2 | cytoplasm | - | ERG26 | -
C-3 sterol keto reductase (zymosterol) | H+ + NADPH + zymosterol intermediate 2 => NADP(+) + zymosterol | cytoplasm | - | ERG27 | -
S-adenosyl-methionine delta-24-sterol-c-methyltransferase | S-adenosyl-L-methionine + zymosterol => fecosterol + H+ + S-adenosyl-L-homocysteine | cytoplasm | - | ERG6 | -
C-8 sterol isomerase | fecosterol => episterol | cytoplasm | - | ERG2 | -
C-5 sterol desaturase | episterol + H+ + NADPH + oxygen => ergosta-5,7,24(28)-trien-3beta-ol + 2 H2O + NADP(+) | cytoplasm | - | ERG3 | -
cholestenol delta-isomerase, lumped reaction | oxygen + S-adenosyl-L-methionine + zymosterol => ergosta-5,7,22,24(28)-tetraen-3beta-ol + H+ + 2 H2O + S-adenosyl-L-homocysteine | cytoplasm | - | - | -
C-4 methyl sterol oxidase | H+ + NADPH + oxygen + zymosterol intermediate 1a => 2 H2O + NADP(+) + zymosterol intermediate 1b | cytoplasm | - | ERG25 | -
C-4 methyl sterol oxidase | NADPH + oxygen + zymosterol intermediate 1b => H2O + NADP(+) + zymosterol intermediate 1c | cytoplasm | - | ERG25 | -
squalene epoxidase (NAD) | H+ + NADH + oxygen + squalene => (S)-2,3-epoxysqualene + H2O + NAD | cytoplasm | - | ERG1 | -
squalene epoxidase (NADP) | H+ + NADPH + oxygen + squalene => (S)-2,3-epoxysqualene + H2O + NADP(+) | cytoplasm | - | ERG1 | -
squalene synthase | 2 farnesyl diphosphate + H+ + NADPH => 2 diphosphate + NADP(+) + squalene | cytoplasm | - | ERG9 | -
UDP-glucose:ergosterol glucosyltransferase | ergosterol + UDP-D-glucose => ergosterol 3-beta-D-glucoside + H+ + UDP | cytoplasm | - | ATG26 | -
zymosteryl ester hydrolase (16:1), cell envelope | H2O + zymosteryl palmitoleate => H+ + zymosterol + palmitoleate | cytoplasm | - | YEH2 | -
zymosteryl ester hydrolase (18:1), cell envelope | H2O + zymosteryl oleate => H+ + zymosterol + oleate | cytoplasm | - | YEH2 | -